Generic genome-scale metabolic model of Homo sapiens (QuantitativeBiology/ai-hackathon-humangem): Folate metabolism
Organism: Homo sapiens
64 reactions and 18 genes.

reaction | equation | compartment | EC | gene rule | PMID
5,6,7,8-tetrahydrobiopterin:NAD+ oxidoreductase | dihydrobiopterin + H+ + NADH <-> NAD+ + tetrahydrobiopterin | cytosol | 1.5.1.34 | QDPR | 7317032
dihydrofolate:NAD+ oxidoreductase | folate + NADH <-> dihydrofolate + NAD+ | cytosol | 1.5.1.3 | DHFR2 or DHFR | 15153070, 1631094, 6882460
5,6,7,8-tetrahydrofolate:NAD+ oxidoreductase | dihydrofolate + H+ + NADH <-> NAD+ + THF | cytosol | 1.5.1.3 | DHFR2 or DHFR | 15153070, 1631094, 6882460
formaldehyde to 5,10-methylene-THF conversion | formaldehyde + THF -> 5,10-methylene-THF + H2O | cytosol | - | - | -
5,10-methylenetetrahydrofolate:NADP+ oxidoreductase | 5,10-methenyl-THF + NADPH <-> 5,10-methylene-THF + NADP+ | cytosol | 1.5.1.5 | MTHFD1 | 12937168, 14597174, 15033905, 16171773, 23838, 3053686, 8218174
5-methyltetrahydrofolate:NADP+ oxidoreductase | 5,10-methylene-THF + 2 H+ + NADPH -> 5-methyl-THF + NADP+ | cytosol | 1.5.1.20 | MTHFR | 7920641
5-methyltetrahydrofolate:NAD+ oxidoreductase | 5,10-methylene-THF + 2 H+ + NADH -> 5-methyl-THF + NAD+ | cytosol | 1.5.1.20 | MTHFR | 1119805, 2383427
5,10-methylenetetrahydrofolate:NAD+ oxidoreductase | 5,10-methenyl-THF + NADH <-> 5,10-methylene-THF + NAD+ | cytosol | 1.5.1.5 | MTHFD1 | -
5,6,7,8-tetrahydrofolate:NADP+ oxidoreductase | dihydrofolate + H+ + NADPH <-> NADP+ + THF | cytosol | 1.5.1.3 | DHFR2 or DHFR | 15153070, 16171773, 1631094, 6882460, 962851
Formate:tetrahydrofolate ligase (ADP-forming) | ATP + formate + THF -> 10-formyl-THF + ADP + Pi | cytosol | 3.5.4.9, 6.3.4.3 | MTHFD1 | 12024029, 16171773, 3053686
10-formyltetrahydrofolate:NADP+ oxidoreductase | 10-formyl-THF + H2O + NADP+ -> CO2 + H+ + NADPH + THF | cytosol | 1.5.1.6 | ALDH1L2 or ALDH1L1 | 10204077, 12065246, 2733692, 3196754
folylpolyglutamate synthase (glutamate) | 4 ATP + 4 glutamate + THF -> 4 ADP + 4 H+ + pentaglutamyl-folate(THF) + 4 Pi | cytosol | 6.3.2.17 | FPGS | -
folylpolyglutamate synthase (glutamate) | ATP + glutamate + pentaglutamyl-folate(THF) -> ADP + H+ + hexaglutamyl-folate(THF) + Pi | cytosol | 6.3.2.17 | FPGS | -
folylpolyglutamate synthase (glutamate) | ATP + glutamate + hexaglutamyl-folate(THF) -> ADP + H+ + heptaglutamyl-folate(THF) + Pi | cytosol | 6.3.2.17 | FPGS | -
5,10-Methenyltetrahydrofolate 5-hydrolase (decyclizing) | 10-formyl-THF + H+ <-> 5,10-methenyl-THF + H2O | cytosol | 3.5.4.9 | MTHFD1 | 12937168, 16171773, 3053686
5-Formiminotetrahydrofolate ammonia-lyase (cyclizing) | 5,10-methenyl-THF + NH3 <-> 5-formiminotetrahydrofolate + H+ | cytosol | 4.3.1.4 | FTCD | 10673422, 10773664, 14697341, 15272307, 7050870
10-Formyltetrahydrofolate:L-glutamate ligase (ADP-forming) | 10-formyl-THF + 4 ATP + 4 glutamate -> 10-formyl-THF-glu(5) + 4 ADP + 4 H+ + 4 Pi | cytosol | 6.3.2.17 | FPGS | -
folylpolyglutamate synthase (10-formyl-THF-glu(5)) | 10-formyl-THF-glu(5) + ATP + glutamate -> 10-formyl-THF-glu(6) + ADP + H+ + Pi | cytosol | 6.3.2.17 | FPGS | -
folylpolyglutamate synthase (10-formyl-THF-glu(6)) | 10-formyl-THF-glu(6) + ATP + glutamate -> 10-formyl-THF-glu(7) + ADP + H+ + Pi | cytosol | 6.3.2.17 | FPGS | -
dihydrofolate:NADP+ oxidoreductase | folate + NADPH <-> dihydrofolate + NADP+ | cytosol | 1.5.1.3 | DHFR2 or DHFR | 15153070, 16171773, 1631094, 4396284, 6882460, 962851
folylpolyglutamate synthase (dihydrofolate) | 4 ATP + dihydrofolate + 4 glutamate -> 4 ADP + 4 H+ + pentaglutamyl-folate(DHF) + 4 Pi | cytosol | 6.3.2.17 | FPGS | -
folylpolyglutamate synthase (glutamate) | ATP + glutamate + pentaglutamyl-folate(DHF) -> ADP + H+ + hexaglutamyl-folate(DHF) + Pi | cytosol | 6.3.2.17 | FPGS | -
folylpolyglutamate synthase (glutamate) | ATP + glutamate + hexaglutamyl-folate(DHF) -> ADP + H+ + heptaglutamyl-folate(DHF) + Pi | cytosol | 6.3.2.17 | FPGS | -
dihydrofolate:NADP+ oxidoreductase | folate + NADPH -> dihydrofolate + NADP+ | mitochondria | 1.5.1.3 | DHFR2 or DHFR | 15153070, 16171773, 1631094, 4396284, 6882460, 962851
5,6,7,8-tetrahydrofolate:NADP+ oxidoreductase | dihydrofolate + H+ + NADPH <-> NADP+ + THF | mitochondria | 1.5.1.3 | DHFR2 or DHFR | 15153070, 16171773, 1631094, 6882460, 962851
Formate:tetrahydrofolate ligase (ADP-forming) | ATP + formate + THF -> 10-formyl-THF + ADP + Pi | mitochondria | 3.5.4.9, 6.3.4.3 | MTHFD2 or MTHFD1L or MTHFD2L | 12024029, 16171773, 3053686
5,10-Methenyltetrahydrofolate 5-hydrolase (decyclizing) | 10-formyl-THF + H+ <-> 5,10-methenyl-THF + H2O | mitochondria | 3.5.4.9 | MTHFD2 or MTHFD1L or MTHFD2L | 12937168, 16171773, 3053686
5,10-methylenetetrahydrofolate:NAD+ oxidoreductase | 5,10-methenyl-THF + NADH <-> 5,10-methylene-THF + NAD+ | mitochondria | 1.5.1.15 | MTHFD2 or MTHFD2L | 12024029, 1392622, 16171773, 3258307, 8218174
5,10-methylenetetrahydrofolate:NADP+ oxidoreductase | 5,10-methenyl-THF + NADPH <-> 5,10-methylene-THF + NADP+ | mitochondria | 1.5.1.5 | MTHFD2 or MTHFD1 or MTHFD1L | 12937168, 14597174, 15033905, 16171773, 23838, 3053686, 8218174
serine hydroxymethyltransferase (5,10-methenyl-THF) | 5,10-methenyl-THF + H2O -> 5-formyl-THF + H+ | mitochondria | 2.1.2.10 | SHMT2 | 11087421
5-Formyltetrahydrofolate cyclo-ligase (ADP-forming) | 5-formyl-THF + ATP -> 5,10-methenyl-THF + ADP + Pi | mitochondria | 6.3.3.2 | MTHFS | 12207015, 12764149, 8522195
10-Formyltetrahydrofolate:L-glutamate ligase (ADP-forming) | 10-formyl-THF + 4 ATP + 4 glutamate -> 10-formyl-THF-glu(5) + 4 ADP + 4 H+ + 4 Pi | mitochondria | 6.3.2.17 | FPGS | -
folylpolyglutamate synthase (10-formyl-THF-glu(5)) | 10-formyl-THF-glu(5) + ATP + glutamate -> 10-formyl-THF-glu(6) + ADP + H+ + Pi | mitochondria | 6.3.2.17 | FPGS | -
folylpolyglutamate synthase (10-formyl-THF-glu(6)) | 10-formyl-THF-glu(6) + ATP + glutamate -> 10-formyl-THF-glu(7) + ADP + H+ + Pi | mitochondria | 6.3.2.17 | FPGS | -
folylpolyglutamate synthase (glutamate) | 4 ATP + 4 glutamate + THF -> 4 ADP + 4 H+ + pentaglutamyl-folate(THF) + 4 Pi | mitochondria | 6.3.2.17 | FPGS | -
folylpolyglutamate synthase (glutamate) | ATP + glutamate + pentaglutamyl-folate(THF) -> ADP + H+ + hexaglutamyl-folate(THF) + Pi | mitochondria | 6.3.2.17 | FPGS | -
folylpolyglutamate synthase (glutamate) | ATP + glutamate + hexaglutamyl-folate(THF) -> ADP + H+ + heptaglutamyl-folate(THF) + Pi | mitochondria | 6.3.2.17 | FPGS | -
folylpolyglutamate synthase (dihydrofolate) | 4 ATP + dihydrofolate + 4 glutamate -> 4 ADP + 4 H+ + pentaglutamyl-folate(DHF) + 4 Pi | mitochondria | 6.3.2.17 | FPGS | -
folylpolyglutamate synthase (glutamate) | ATP + glutamate + pentaglutamyl-folate(DHF) -> ADP + H+ + hexaglutamyl-folate(DHF) + Pi | mitochondria | 6.3.2.17 | FPGS | -
folylpolyglutamate synthase (glutamate) | ATP + glutamate + hexaglutamyl-folate(DHF) -> ADP + H+ + heptaglutamyl-folate(DHF) + Pi | mitochondria | 6.3.2.17 | FPGS | -
GTP 3',8-cyclase [(8S)-3',8-cyclo-7,8-dihydroguanosine 5'-triphosphate-forming] | GTP + H2O -> cPMP + PPi | cytosol | 4.1.99.22, 4.6.1.17 | MOCS1 | -
molybdenum cofactor synthesis (cPMP) | cPMP + 7 H+ + 8 NADPH + 2 PAPS -> 8 H2O + molybdopterin + 8 NADP+ + 2 PAP | cytosol | 2.8.1.12 | MOCS2 | -
ATP:molybdopterin adenylyltransferase | ATP + H+ + molybdopterin -> adenylated molybdopterin + PPi | cytosol | 2.7.7.75 | GPHN | -
gamma-glutamyl hydrolase (10-formyl-THF-glu(7)) | 10-formyl-THF-glu(7) + H2O -> 10-formyl-THF-glu(6) + glutamate | extracellular | 3.4.19.9 | GGH | -
gamma-glutamyl hydrolase (10-formyl-THF-glu(6)) | 10-formyl-THF-glu(6) + H2O -> 10-formyl-THF-glu(5) + glutamate | extracellular | 3.4.19.9 | GGH | -
gamma-glutamyl hydrolase (10-formyl-THF-glu(5)) | 10-formyl-THF-glu(5) + 4 H2O -> 10-formyl-THF + 4 glutamate | extracellular | 3.4.19.9 | GGH | -
gamma-glutamyl hydrolase (10-formyl-THF-glu(7)) | 10-formyl-THF-glu(7) + H2O -> 10-formyl-THF-glu(6) + glutamate | lysosome | 3.4.19.9 | GGH | -
gamma-glutamyl hydrolase (10-formyl-THF-glu(6)) | 10-formyl-THF-glu(6) + H2O -> 10-formyl-THF-glu(5) + glutamate | lysosome | 3.4.19.9 | GGH | -
gamma-glutamyl hydrolase (10-formyl-THF-glu(5)) | 10-formyl-THF-glu(5) + 4 H2O -> 10-formyl-THF + 4 glutamate | lysosome | 3.4.19.9 | GGH | -
gamma-glutamyl hydrolase (heptaglutamyl-folate(DHF)) | H2O + heptaglutamyl-folate(DHF) -> glutamate + hexaglutamyl-folate(DHF) | extracellular | 3.4.19.9 | GGH | -
gamma-glutamyl hydrolase (hexaglutamyl-folate(DHF)) | H2O + hexaglutamyl-folate(DHF) -> glutamate + pentaglutamyl-folate(DHF) | extracellular | 3.4.19.9 | GGH | -
gamma-glutamyl hydrolase (pentaglutamyl-folate(DHF)) | 4 H2O + pentaglutamyl-folate(DHF) -> dihydrofolate + 4 glutamate | extracellular | 3.4.19.9 | GGH | -
gamma-glutamyl hydrolase (heptaglutamyl-folate(DHF)) | H2O + heptaglutamyl-folate(DHF) -> glutamate + hexaglutamyl-folate(DHF) | lysosome | 3.4.19.9 | GGH | -
gamma-glutamyl hydrolase (hexaglutamyl-folate(DHF)) | H2O + hexaglutamyl-folate(DHF) -> glutamate + pentaglutamyl-folate(DHF) | lysosome | 3.4.19.9 | GGH | -
gamma-glutamyl hydrolase (pentaglutamyl-folate(DHF)) | 4 H2O + pentaglutamyl-folate(DHF) -> dihydrofolate + 4 glutamate | lysosome | 3.4.19.9 | GGH | -
gamma-glutamyl hydrolase (heptaglutamyl-folate(THF)) | H2O + heptaglutamyl-folate(THF) -> glutamate + hexaglutamyl-folate(THF) | extracellular | 3.4.19.9 | GGH | -
gamma-glutamyl hydrolase (hexaglutamyl-folate(THF)) | H2O + hexaglutamyl-folate(THF) -> glutamate + pentaglutamyl-folate(THF) | extracellular | 3.4.19.9 | GGH | -
tetrahydropteroyl-poly-gamma-glutamate gamma-glutamylhydrolase | 4 H2O + pentaglutamyl-folate(THF) -> 4 glutamate + THF | extracellular | 3.4.19.9 | GGH | -
gamma-glutamyl hydrolase (heptaglutamyl-folate(THF)) | H2O + heptaglutamyl-folate(THF) -> glutamate + hexaglutamyl-folate(THF) | lysosome | 3.4.19.9 | GGH | -
gamma-glutamyl hydrolase (hexaglutamyl-folate(THF)) | H2O + hexaglutamyl-folate(THF) -> glutamate + pentaglutamyl-folate(THF) | lysosome | 3.4.19.9 | GGH | -
tetrahydropteroyl-poly-gamma-glutamate gamma-glutamylhydrolase | 4 H2O + pentaglutamyl-folate(THF) -> 4 glutamate + THF | lysosome | 3.4.19.9 | GGH | -
5-Formyltetrahydrofolate cyclo-ligase (ADP-forming) | 5-formyl-THF + ATP -> 5,10-methenyl-THF + ADP + Pi | cytosol | 6.3.3.2 | MTHFS | -
formate:NAD+ oxidoreductase | formate + NAD+ -> CO2 + NADH | cytosol | 1.5.1.6 | ALDH1L2 or ALDH1L1 | -
5-Formyltetrahydrofolate:L-glutamate N-formiminotransferase | 5-formyl-THF + glutamate -> H+ + THF + N-formyl-L-glutamate | cytosol | 2.1.2.5 | FTCD | -

Genes: QDPR, FTCD, DHFR2, DHFR, ALDH1L2, ALDH1L1, MTHFD1, MTHFD2, MTHFD1L, MTHFD2L, MTHFR, SHMT2, MTHFS, MOCS1, MOCS2, GPHN, FPGS, GGH